Geraniol degradation in Thiomicrospira crunogena (strain XCL-2)
Subsystem of Path2Models BMID000000140611, a genome-scale metabolic model of Thiomicrospira crunogena (strain XCL-2). It holds 1 reaction and 1 gene.
The model assigns no subsystems; reactions are grouped by the KEGG pathway of their KEGG reaction, so a group may be only a fragment of its pathway. Arrows are two-way because the pipeline did not curate directions.

1. R08092, EC 1.3.99.-
   FADH2 + (2E)-5-methylhexa-2,4-dienoyl-CoA ⇌ 5-methylhex-4-enoyl-CoA + FAD  (intracellular)
   Genes: Tcr_0038